A KEGG organism pathway
Organism: Methanosarcina barkeri 227 (Prokaryotes > Archaea > Methanobacteriota > Methanosarcina) (part 2 of 2)
Derived from the reference map by orthology, which does not show that the pathway is active here.

Reaction sequence 11 (genes listed for only part of it)
13) From the product of step 11: D-Xylulose 5-phosphate <=> D-Ribulose 5-phosphate. Reaction R01529. No gene is listed for this step.
14) D-Ribulose 5-phosphate <=> D-Ribulose 1,5-bisphosphate. Reaction R01523. No gene is listed for this step.

Further reactions
  Acetoacetyl-CoA <=> Acetyl-CoA. 2 Acetyl-CoA <=> CoA + Acetoacetyl-CoA (R00238, EC 2.3.1.9). Catalysed by acetyl-CoA C-acetyltransferase: MSBR2_3075.
  Oxaloacetate + Acetyl-CoA <=> Citrate. Citrate + CoA <=> Acetyl-CoA + H2O + Oxaloacetate (R00351, EC 2.3.3.1, 2.3.3.3). Catalysed by citrate synthase: MSBR2_2049; citrate (Re)-synthase: MSBR2_3146.
  2-Oxoglutarate <=> L-Glutamate. L-Glutamate + NADP+ + H2O <=> 2-Oxoglutarate + Ammonia + NADPH + H+ (R00248, EC 1.4.1.13, 1.4.1.3). Catalysed by glutamate dehydrogenase (NAD(P)+): MSBR2_0608, MSBR2_1477; glutamate synthase (NADPH) small chain: MSBR2_2687.
  5-Oxopentanoate <=> Glutarate. 5-Oxopentanoate + NAD+ + H2O <=> Glutarate + NADH + H+ (R02401, EC 1.2.1.20). Catalysed by succinate-semialdehyde dehydrogenase / glutarate-semialdehyde dehydrogenase: MSBR2_0729, MSBR2_2811.
  Glycine <=> L-Serine. 5,10-Methylenetetrahydrofolate + Glycine + H2O <=> Tetrahydrofolate + L-Serine (R00945, EC 2.1.2.1). Catalysed by glycine hydroxymethyltransferase: MSBR2_1404.
  2-Phospho-D-glycerate <=> Phosphoenolpyruvate. 2-Phospho-D-glycerate <=> Phosphoenolpyruvate + H2O (R00658, EC 4.2.1.11). Catalysed by enolase 1/2/3: MSBR2_0289.
  D-Fructose 6-phosphate <=> alpha-D-Glucose 6-phosphate. alpha-D-Glucose 6-phosphate <=> D-Fructose 6-phosphate (R13199, EC 5.3.1.9). Catalysed by glucose-6-phosphate isomerase, archaeal: MSBR2_2904.
  alpha-D-Glucose 6-phosphate <=> beta-D-Glucose 6-phosphate (R02739, EC 5.3.1.9). Catalysed by glucose-6-phosphate isomerase, archaeal: MSBR2_2904.
  Phenylacetic acid <=> Phenylacetyl-CoA. ATP + Phenylacetic acid + CoA <=> AMP + Diphosphate + Phenylacetyl-CoA (R02539, EC 6.2.1.30). Catalysed by phenylacetate-CoA ligase: MSBR2_0402, MSBR2_0703, MSBR2_2706.
  10-Formyltetrahydrofolate <=> 5,10-Methenyltetrahydrofolate. 5,10-Methenyltetrahydrofolate + H2O <=> 10-Formyltetrahydrofolate + H+ (R01655, EC 3.5.4.9). Catalysed by methylenetetrahydrofolate dehydrogenase (NADP+) / methenyltetrahydrofolate cyclohydrolase: MSBR2_1405.
  5,10-Methenyltetrahydrofolate <=> 5,10-Methylenetetrahydrofolate. 5,10-Methylenetetrahydrofolate + NADP+ <=> 5,10-Methenyltetrahydrofolate + NADPH (R01220, EC 1.5.1.5). Catalysed by methylenetetrahydrofolate dehydrogenase (NADP+) / methenyltetrahydrofolate cyclohydrolase: MSBR2_1405.
  5,10-Methylenetetrahydrofolate <=> 5-Methyltetrahydrofolate. 5-Methyltetrahydrofolate + NAD+ <=> 5,10-Methylenetetrahydrofolate + NADH + H+ (R07168, EC 1.5.1.54). Catalysed by methylenetetrahydrofolate reductase (NADH): MSBR2_1135.
  Acetyl-CoA + Tetrahydrofolate <=> CO + 5-Methyltetrahydrofolate. Tetrahydrofolate + Acetyl-CoA <=> 5-Methyltetrahydrofolate + CoA + CO (R10243, EC 2.1.1.258, 2.3.1.169). Catalysed by acetyl-CoA decarbonylase/synthase, CODH/ACS complex subunit delta: MSBR2_1755, MSBR2_2717; acetyl-CoA decarbonylase/synthase, CODH/ACS complex subunit gamma: MSBR2_1756, MSBR2_2718.
  Fumarate <=> Succinate. Fumarate + Coenzyme M + Coenzyme B <=> Succinate + Coenzyme M 7-mercaptoheptanoylthreonine-phosphate heterodisulfide (R10660, EC 1.3.4.1). Catalysed by fumarate reductase (CoM/CoB) subunit B: MSBR2_0046.
  (2R)-3-Sulfolactate <=> 3-Sulfopyruvate. (2R)-3-Sulfolactate + NAD+ <=> 3-Sulfopyruvate + NADH + H+ (R07136, EC 1.1.1.37). Catalysed by malate dehydrogenase: MSBR2_2906.
  3-Sulfopyruvate <=> Sulfoacetaldehyde. 3-Sulfopyruvate <=> Sulfoacetaldehyde + CO2 (R05774, EC 4.1.1.79). Catalysed by sulfopyruvate decarboxylase: MSBR2_0112.
  Sulfoacetaldehyde <=> Coenzyme M. [Protein]-S-sulfanyl-L-cysteine + Sulfoacetaldehyde + 4 Reduced ferredoxin + 4 H+ <=> [Protein]-L-cysteine + Coenzyme M + 4 Oxidized ferredoxin (R09153, EC 2.8.1.17). Catalysed by sulfoacetaldehyde sulfurtransferase: MSBR2_0113.
  D-Glyceraldehyde <=> D-Glycerate. D-Glyceraldehyde + H2O + Oxidized ferredoxin <=> D-Glycerate + H+ + Reduced ferredoxin (R08571, EC 1.2.7.5). Catalysed by aldehyde:ferredoxin oxidoreductase: MSBR2_0966, MSBR2_3225.
  L-Aspartate <=> 4-Phospho-L-aspartate. ATP + L-Aspartate <=> ADP + 4-Phospho-L-aspartate (R00480, EC 2.7.2.4). Catalysed by aspartate kinase: MSBR2_2245.
  4-Phospho-L-aspartate <=> L-Aspartate 4-semialdehyde. L-Aspartate 4-semialdehyde + Orthophosphate + NADP+ <=> 4-Phospho-L-aspartate + NADPH + H+ (R02291, EC 1.2.1.11). Catalysed by aspartate-semialdehyde dehydrogenase: MSBR2_2094.
  3'-Phosphoadenylyl sulfate <=> Sulfite. Thioredoxin + 3'-Phosphoadenylyl sulfate <=> Thioredoxin disulfide + Sulfite + Adenosine 3',5'-bisphosphate (R02021, EC 1.8.4.8). Catalysed by phosphoadenosine phosphosulfate reductase: MSBR2_0612, MSBR2_3083.
  Sulfite <=> Hydrogen sulfide. Hydrogen sulfide + 3 NADP+ + 3 H2O <=> Sulfite + 3 NADPH + 3 H+ (R00858, EC 1.8.1.2). Catalysed by anaerobic sulfite reductase subunit C: MSBR2_0323.
  Methanol <=> 2-(Methylthio)ethanesulfonate. Methanol + Coenzyme M <=> 2-(Methylthio)ethanesulfonate + H2O (R09098, EC 2.1.1.246, 2.1.1.90). Catalysed by methanol---5-hydroxybenzimidazolylcobamide Co-methyltransferase: MSBR2_2078, MSBR2_2319, MSBR2_3275; [methyl-Co(III) methanol/glycine betaine-specific corrinoid protein]:coenzyme M methyltransferase: MSBR2_2320, MSBR2_2952, MSBR2_3267; methanol corrinoid protein: MSBR2_2077, MSBR2_2318, MSBR2_3274.
  (Z)-But-2-ene-1,2,3-tricarboxylate <=> (2S,3R)-3-Hydroxybutane-1,2,3-tricarboxylate. (2S,3R)-3-Hydroxybutane-1,2,3-tricarboxylate <=> (Z)-But-2-ene-1,2,3-tricarboxylate + H2O (R04425, EC 4.2.1.99). Catalysed by aconitate hydratase A / 2-methylisocitrate dehydratase: MSBR2_2048.
  Acetate <=> Acetyl-CoA. ATP + Acetate + CoA <=> ADP + Acetyl-CoA + Orthophosphate (R00229, EC 6.2.1.13). Catalysed by acetate---CoA ligase (ADP-forming) subunit alpha: MSBR2_1478; acetate---CoA ligase (ADP-forming) subunit beta: MSBR2_2501.
  Acetylene <=> Ethylene. Acetylene + Reduced ferredoxin + 2 H+ + ATP + H2O <=> Ethylene + Oxidized ferredoxin + ADP + Orthophosphate (R05496, EC 1.18.6.1). Catalysed by nitrogenase molybdenum-iron protein alpha chain: MSBR2_2746; nitrogenase iron protein NifH: MSBR2_0221, MSBR2_2743; nitrogenase molybdenum-iron protein beta chain: MSBR2_2747.
  Glycolate <=> Glyoxylate. Glycolate + Oxygen <=> Glyoxylate + Hydrogen peroxide (R00475, EC 1.1.3.15). Catalysed by glycolate dehydrogenase FAD-linked subunit: MSBR2_0045.
  Glycolate <=> Glyoxylate. Glycolate + Acceptor <=> Glyoxylate + Reduced acceptor (R00476, EC 1.1.99.14). Catalysed by glycolate dehydrogenase FAD-linked subunit: MSBR2_0045.
  Pyruvate <=> Phosphoenolpyruvate. ATP + Pyruvate <=> ADP + Phosphoenolpyruvate (R00200, EC 2.7.1.40). Catalysed by pyruvate kinase: MSBR2_2739.
  Phosphoenolpyruvate <=> Enolpyruvoyl-2-diphospho-5'-guanosine. Phosphoenolpyruvate + GTP <=> Enolpyruvoyl-2-diphospho-5'-guanosine + Diphosphate (R12646, EC 2.7.7.105). Catalysed by 2-phospho-L-lactate/phosphoenolpyruvate guanylyltransferase: MSBR2_0840.
  Enolpyruvoyl-2-diphospho-5'-guanosine + 7,8-Didemethyl-8-hydroxy-5-deazariboflavin <=> Dehydro coenzyme F420-0. Enolpyruvoyl-2-diphospho-5'-guanosine + 7,8-Didemethyl-8-hydroxy-5-deazariboflavin <=> GMP + Dehydro coenzyme F420-0 (R12648, EC 2.7.8.28). Catalysed by LPPG:FO 2-phospho-L-lactate transferase: MSBR2_1845.
  Succinate semialdehyde <=> Succinate. Succinate semialdehyde + NAD+ + H2O <=> Succinate + NADH + H+ (R00713, EC 1.2.1.16). Catalysed by succinate-semialdehyde dehydrogenase / glutarate-semialdehyde dehydrogenase: MSBR2_0729, MSBR2_2811.
  Succinate semialdehyde <=> Succinate. Succinate semialdehyde + NADP+ + H2O <=> Succinate + NADPH + H+ (R00714, EC 1.2.1.16, 1.2.1.79). Catalysed by succinate-semialdehyde dehydrogenase / glutarate-semialdehyde dehydrogenase: MSBR2_0729, MSBR2_2811.
  L-Glutamate <=> L-Glutamine. 2 L-Glutamate + NADP+ <=> L-Glutamine + 2-Oxoglutarate + NADPH + H+ (R00114, EC 1.4.1.13). Catalysed by glutamate synthase (NADPH) small chain: MSBR2_2687.
  L-Glutamate <=> 2-Oxoglutarate. L-Glutamate + NAD+ + H2O <=> 2-Oxoglutarate + Ammonia + NADH + H+ (R00243, EC 1.4.1.3). Catalysed by glutamate dehydrogenase (NAD(P)+): MSBR2_0608, MSBR2_1477.
  L-Glutamate <=> 4-Aminobutanoate. L-Glutamate <=> 4-Aminobutanoate + CO2 (R00261, EC 4.1.1.15). Catalysed by glutamate decarboxylase: MSBR2_1078.
  4-Aminobutanoate <=> Succinate semialdehyde. 4-Aminobutanoate + 2-Oxoglutarate <=> Succinate semialdehyde + L-Glutamate (R01648, EC 2.6.1.19). Catalysed by 4-aminobutyrate aminotransferase: MSBR2_1173.
  L-Glutamate <=> L-Glutamyl-tRNA(Glu). tRNA(Glu) + L-Glutamate + ATP <=> L-Glutamyl-tRNA(Glu) + Diphosphate + AMP (R05578, EC 6.1.1.17). Catalysed by glutamyl-tRNA synthetase: MSBR2_1959.
  L-Glutamyl-tRNA(Glu) <=> (S)-4-Amino-5-oxopentanoate. L-Glutamyl-tRNA(Glu) + NADPH + H+ <=> (S)-4-Amino-5-oxopentanoate + tRNA(Glu) + NADP+ (R04109, EC 1.2.1.70). Catalysed by glutamyl-tRNA reductase: MSBR2_1951.
  (S)-4-Amino-5-oxopentanoate <=> 5-Aminolevulinate. 5-Aminolevulinate <=> (S)-4-Amino-5-oxopentanoate (R02272, EC 5.4.3.8). Catalysed by glutamate-1-semialdehyde 2,1-aminomutase: MSBR2_1953.
  5-Aminolevulinate <=> Porphobilinogen. 2 5-Aminolevulinate <=> Porphobilinogen + 2 H2O (R00036, EC 4.2.1.24). Catalysed by porphobilinogen synthase: MSBR2_1952.
  Porphobilinogen <=> Hydroxymethylbilane. 4 Porphobilinogen + H2O <=> Hydroxymethylbilane + 4 Ammonia (R00084, EC 2.5.1.61). Catalysed by hydroxymethylbilane synthase: MSBR2_1954.
  Hydroxymethylbilane <=> Uroporphyrinogen III. Hydroxymethylbilane <=> Uroporphyrinogen III + H2O (R03165, EC 4.2.1.75). Catalysed by uroporphyrinogen-III synthase: MSBR2_1698.
  Uroporphyrinogen III <=> Precorrin 2. 2 S-Adenosyl-L-methionine + Uroporphyrinogen III <=> 2 S-Adenosyl-L-homocysteine + Precorrin 2 (R03194, EC 2.1.1.107). Catalysed by uroporphyrin-III C-methyltransferase: MSBR2_1699.
  Isocitrate <=> 2-Oxoglutarate. Isocitrate + NAD+ <=> 2-Oxoglutarate + CO2 + NADH + H+ (R00709, EC 1.1.1.41). Catalysed by isocitrate dehydrogenase (NAD+): MSBR2_3145.
  3-Phospho-D-glycerate <=> 3-Phosphonooxypyruvate. 3-Phospho-D-glycerate + NAD+ <=> 3-Phosphonooxypyruvate + NADH + H+ (R01513, EC 1.1.1.95). Catalysed by D-3-phosphoglycerate dehydrogenase / 2-oxoglutarate reductase: MSBR2_1909.
  D-Fructose 6-phosphate <=> D-Fructose 1,6-bisphosphate. ADP + D-Fructose 6-phosphate <=> AMP + D-Fructose 1,6-bisphosphate (R05805, EC 2.7.1.146). Catalysed by ADP-dependent phosphofructokinase/glucokinase: MSBR2_2474, MSBR2_2475.
  D-Ribose 5-phosphate <=> 5-Phospho-alpha-D-ribose 1-diphosphate. ATP + D-Ribose 5-phosphate <=> AMP + 5-Phospho-alpha-D-ribose 1-diphosphate (R01049, EC 2.7.6.1). Catalysed by ribose-phosphate pyrophosphokinase: MSBR2_1823.
  L-Lysine <=> (2R,3R)-3-Methylornithine (R10010, EC 5.4.99.58). Catalysed by methylornithine synthase: MSBR2_2225.
  (2R,3R)-3-Methylornithine + L-Lysine <=> (2R,3R)-3-Methylornithinyl-N6-lysine. L-Lysine + (2R,3R)-3-Methylornithine + ATP <=> (2R,3R)-3-Methylornithinyl-N6-lysine + Products of ATP breakdown (R10011, EC 6.3.2.59). Catalysed by 3-methylornithine--L-lysine ligase: MSBR2_2224.
  (2R,3R)-3-Methylornithinyl-N6-lysine <=> (2R,3R)-3-Methylglutamyl-5-semialdehyde-N6-lysine. (2R,3R)-3-Methylornithinyl-N6-lysine + NAD+ + H2O <=> (2R,3R)-3-Methylglutamyl-5-semialdehyde-N6-lysine + Ammonia + NADH + H+ (R10012, EC 1.4.1.-). Catalysed by 3-methylornithyl-N6-L-lysine dehydrogenase: MSBR2_2223.
  L-Serine <=> O-Acetyl-L-serine. L-Serine + Acetyl-CoA <=> O-Acetyl-L-serine + CoA (R00586, EC 2.3.1.30). Catalysed by serine O-acetyltransferase: MSBR2_1158, MSBR2_1606, MSBR2_3005, MSBR2_3314.
  Hydrogen sulfide + O-Acetyl-L-serine <=> Acetate + L-Cysteine. O-Acetyl-L-serine + Hydrogen sulfide <=> L-Cysteine + Acetate (R00897, EC 2.5.1.47). Catalysed by cysteine synthase: MSBR2_1157.
  L-Serine <=> 5,10-Methylenetetrahydromethanopterin. L-Serine + 5,6,7,8-Tetrahydromethanopterin <=> 5,10-Methylenetetrahydromethanopterin + Glycine + H2O (R09099, EC 2.1.2.1). Catalysed by glycine hydroxymethyltransferase: MSBR2_1404.
  2-Phospho-D-glycerate <=> 3-Phospho-D-glycerate (R01518, EC 5.4.2.11, 5.4.2.12). Catalysed by 2,3-bisphosphoglycerate-dependent phosphoglycerate mutase: MSBR2_0354; 2,3-bisphosphoglycerate-independent phosphoglycerate mutase: MSBR2_0201, MSBR2_3254; 2,3-bisphosphoglycerate-independent phosphoglycerate mutase: MSBR2_2244.
  alpha-D-Glucose 6-phosphate <=> beta-D-Fructose 6-phosphate (R02740, EC 5.3.1.9). Catalysed by glucose-6-phosphate isomerase, archaeal: MSBR2_2904.
  4-Hydroxybenzoate <=> Phenol. 4-Hydroxybenzoate <=> Phenol + CO2 (R01238, EC 4.1.1.61). Catalysed by flavin prenyltransferase: MSBR2_1842.
  Formate <=> CO2. Formate + Coenzyme F420 <=> CO2 + Reduced coenzyme F420 (R10797, EC 1.17.98.3). Catalysed by formate dehydrogenase (coenzyme F420) beta subunit: MSBR2_2854; formate dehydrogenase (coenzyme F420) alpha subunit: MSBR2_2855.
  Formylmethanofuran <=> Formate. Formylmethanofuran + H2O <=> Formate + Methanofuran (R08060, EC 1.2.7.12). Catalysed by formylmethanofuran dehydrogenase subunit A: MSBR2_1727, MSBR2_1737, MSBR2_1990; formylmethanofuran dehydrogenase subunit B: MSBR2_0922, MSBR2_1728, MSBR2_1732, MSBR2_1987, MSBR2_2856; formylmethanofuran dehydrogenase subunit C: MSBR2_1726, MSBR2_1734, MSBR2_1989; formylmethanofuran dehydrogenase subunit D: MSBR2_0923, MSBR2_1729, MSBR2_1733, MSBR2_1988; 4Fe-4S ferredoxin: MSBR2_0909, MSBR2_1739, MSBR2_1991; 4Fe-4S ferredoxin: MSBR2_0921; formylmethanofuran dehydrogenase subunit E: MSBR2_1857, MSBR2_1992.
  Links Coenzyme M + 5-Methyl-H4SPT and 2-(Methylthio)ethanesulfonate + Tetrahydrosarcinapterin. 5-Methyl-H4SPT + Coenzyme M + 2 Sodium cation(side 1) <=> Tetrahydrosarcinapterin + 2-(Methylthio)ethanesulfonate + 2 Sodium cation(side 2) (R12291, EC 7.2.1.4). Catalysed by tetrahydromethanopterin S-methyltransferase subunit A: MSBR2_1768, MSBR2_2026, MSBR2_2400, MSBR2_2928; tetrahydromethanopterin S-methyltransferase subunit B: MSBR2_2025; tetrahydromethanopterin S-methyltransferase subunit C: MSBR2_2024; tetrahydromethanopterin S-methyltransferase subunit D: MSBR2_2023; tetrahydromethanopterin S-methyltransferase subunit E: MSBR2_2022; tetrahydromethanopterin S-methyltransferase subunit F: MSBR2_2027; tetrahydromethanopterin S-methyltransferase subunit G: MSBR2_2028; tetrahydromethanopterin S-methyltransferase subunit H: MSBR2_2029, MSBR2_2401.
  Formaldehyde <=> 5,10-Methylenetetrahydromethanopterin. 5,6,7,8-Tetrahydromethanopterin + Formaldehyde <=> 5,10-Methylenetetrahydromethanopterin + H2O (R08058, EC 4.2.1.147). Catalysed by 5,6,7,8-tetrahydromethanopterin hydro-lyase: MSBR2_2410; bifunctional enzyme Fae/Hps: MSBR2_2313.
  Coenzyme F420 <=> Reduced coenzyme F420. Coenzyme F420 + Hydrogen <=> Reduced coenzyme F420 (R03025, EC 1.12.98.1). Catalysed by coenzyme F420 hydrogenase subunit alpha: MSBR2_0950, MSBR2_2978; coenzyme F420 hydrogenase subunit beta: MSBR2_0948, MSBR2_2268, MSBR2_2975, MSBR2_3187; coenzyme F420 hydrogenase subunit delta: MSBR2_2977; coenzyme F420 hydrogenase subunit gamma: MSBR2_0949.
  L-Aspartate 4-semialdehyde <=> (2S,4S)-4-Hydroxy-2,3,4,5-tetrahydrodipicolinate. L-Aspartate 4-semialdehyde + Pyruvate <=> (2S,4S)-4-Hydroxy-2,3,4,5-tetrahydrodipicolinate + H2O (R10147, EC 4.3.3.7). Catalysed by 4-hydroxy-tetrahydrodipicolinate synthase: MSBR2_3362.
  Ammonia <=> L-Glutamine. ATP + L-Glutamate + Ammonia <=> ADP + Orthophosphate + L-Glutamine (R00253, EC 6.3.1.2). Catalysed by glutamine synthetase: MSBR2_0153, MSBR2_3191.
  Hydrogen sulfide <=> Sulfite. Sulfite + 3 NADH + 3 H+ <=> Hydrogen sulfide + 3 NAD+ + 3 H2O (R10146). Catalysed by anaerobic sulfite reductase subunit C: MSBR2_0323.
  Nitrogen <=> Ammonia. 16 ATP + Nitrogen + 8 Reduced ferredoxin + 8 H+ + 16 H2O <=> 16 Orthophosphate + 16 ADP + 8 Oxidized ferredoxin + 2 Ammonia + Hydrogen (R05185, EC 1.18.6.1). Catalysed by nitrogenase molybdenum-iron protein alpha chain: MSBR2_2746; nitrogenase iron protein NifH: MSBR2_0221, MSBR2_2743; nitrogenase molybdenum-iron protein beta chain: MSBR2_2747.
  D-Glucose 1-phosphate <=> UDP-glucose. UTP + D-Glucose 1-phosphate <=> Diphosphate + UDP-glucose (R00289, EC 2.7.7.9). Catalysed by UTP--glucose-1-phosphate uridylyltransferase: MSBR2_0969, MSBR2_3328.
  UDP-glucose <=> UDP-glucuronate. UDP-glucose + H2O + 2 NAD+ <=> UDP-glucuronate + 2 NADH + 2 H+ (R00286, EC 1.1.1.22). Catalysed by UDPglucose 6-dehydrogenase: MSBR2_3327.
  O-Phospho-L-serine <=> L-Serine. O-Phospho-L-serine + H2O <=> L-Serine + Orthophosphate (R00582, EC 3.1.3.3). Catalysed by phosphoserine phosphatase: MSBR2_3302.
  Ethanol <=> Acetaldehyde. Ethanol + NADP+ <=> Acetaldehyde + NADPH + H+ (R00746, EC 1.1.1.2). Catalysed by alcohol dehydrogenase (NADP+): MSBR2_2105.
  Ethanol <=> Acetaldehyde. Ethanol + NAD+ <=> Acetaldehyde + NADH + H+ (R00754, EC 1.1.1.1). Catalysed by alcohol dehydrogenase: MSBR2_0737.
  D-Fructose 1-phosphate <=> Glycerone phosphate. D-Fructose 1-phosphate <=> Glycerone phosphate + D-Glyceraldehyde (R02568, EC 4.1.2.13). Catalysed by fructose-bisphosphate aldolase / 6-deoxy-5-ketofructose 1-phosphate synthase: MSBR2_2738; fructose-bisphosphate aldolase / 2-amino-3,7-dideoxy-D-threo-hept-6-ulosonate synthase: MSBR2_2087, MSBR2_2305.
  beta-D-Glucose <=> beta-D-Glucose 6-phosphate. beta-D-Glucose + ADP <=> beta-D-Glucose 6-phosphate + AMP (R09086, EC 2.7.1.147). Catalysed by ADP-dependent phosphofructokinase/glucokinase: MSBR2_2474, MSBR2_2475.
  alpha-D-Glucose <=> alpha-D-Glucose 6-phosphate. alpha-D-Glucose + ADP <=> alpha-D-Glucose 6-phosphate + AMP (R09085, EC 2.7.1.147). Catalysed by ADP-dependent phosphofructokinase/glucokinase: MSBR2_2474, MSBR2_2475.
  D-Glucose 1-phosphate <=> alpha-D-Glucose 6-phosphate (R00959, EC 5.4.2.2). Catalysed by phosphomannomutase / phosphoglucomutase: MSBR2_0205, MSBR2_2057.
  Benzoyl phosphate <=> Benzoate. Benzoyl phosphate + H2O <=> Benzoate + Orthophosphate (R01421, EC 3.6.1.7). Catalysed by acylphosphatase: MSBR2_0535.
  O-Phospho-L-homoserine <=> L-Threonine. O-Phospho-L-homoserine + H2O <=> L-Threonine + Orthophosphate (R01466, EC 4.2.3.1). Catalysed by threonine synthase: MSBR2_2421.
  L-Homoserine <=> L-Aspartate 4-semialdehyde. L-Homoserine + NAD+ <=> L-Aspartate 4-semialdehyde + NADH + H+ (R01773, EC 1.1.1.3). Catalysed by homoserine dehydrogenase: MSBR2_1390.
  L-Homoserine <=> L-Aspartate 4-semialdehyde. L-Homoserine + NADP+ <=> L-Aspartate 4-semialdehyde + NADPH + H+ (R01775, EC 1.1.1.3). Catalysed by homoserine dehydrogenase: MSBR2_1390.
  L-Homoserine <=> O-Succinyl-L-homoserine. Succinyl-CoA + L-Homoserine <=> CoA + O-Succinyl-L-homoserine (R01777, EC 2.3.1.46). Catalysed by homoserine O-acetyltransferase/O-succinyltransferase: MSBR2_1151.
  meso-2,6-Diaminoheptanedioate <=> L-Lysine. meso-2,6-Diaminoheptanedioate <=> L-Lysine + CO2 (R00451, EC 4.1.1.20). Catalysed by diaminopimelate decarboxylase: MSBR2_2873.
  L-Fuculose 1-phosphate <=> (S)-Lactaldehyde + Glycerone phosphate. L-Fuculose 1-phosphate <=> Glycerone phosphate + (S)-Lactaldehyde (R02262, EC 4.1.2.17). Catalysed by L-fuculose-phosphate aldolase: MSBR2_2034.
  2-Carboxy-2,5-dihydro-5-oxofuran-2-acetate <=> 2-Oxo-2,3-dihydrofuran-5-acetate. 2-Carboxy-2,5-dihydro-5-oxofuran-2-acetate <=> 2-Oxo-2,3-dihydrofuran-5-acetate + CO2 (R03470, EC 4.1.1.44). Catalysed by 4-carboxymuconolactone decarboxylase: MSBR2_2102.
  O-Phospho-L-serine <=> 3-Phosphonooxypyruvate. O-Phospho-L-serine + 2-Oxoglutarate <=> 3-Phosphonooxypyruvate + L-Glutamate (R04173, EC 2.6.1.52). Catalysed by phosphoserine aminotransferase: MSBR2_0511.
  2,3,4,5-Tetrahydrodipicolinate <=> (2S,4S)-4-Hydroxy-2,3,4,5-tetrahydrodipicolinate. 2,3,4,5-Tetrahydrodipicolinate + NAD+ + H2O <=> (2S,4S)-4-Hydroxy-2,3,4,5-tetrahydrodipicolinate + NADH + H+ (R04198, EC 1.17.1.8). Catalysed by 4-hydroxy-tetrahydrodipicolinate reductase: MSBR2_3361.
  2,3,4,5-Tetrahydrodipicolinate <=> (2S,4S)-4-Hydroxy-2,3,4,5-tetrahydrodipicolinate. 2,3,4,5-Tetrahydrodipicolinate + NADP+ + H2O <=> (2S,4S)-4-Hydroxy-2,3,4,5-tetrahydrodipicolinate + NADPH + H+ (R04199, EC 1.17.1.8). Catalysed by 4-hydroxy-tetrahydrodipicolinate reductase: MSBR2_3361.
  N-Succinyl-LL-2,6-diaminoheptanedioate <=> N-Succinyl-2-L-amino-6-oxoheptanedioate. N-Succinyl-LL-2,6-diaminoheptanedioate + 2-Oxoglutarate <=> N-Succinyl-2-L-amino-6-oxoheptanedioate + L-Glutamate (R04475, EC 2.6.1.17). Catalysed by acetylornithine/N-succinyldiaminopimelate aminotransferase: MSBR2_0538, MSBR2_2256.
  trans-3-Chloro-2-propene-1-ol <=> trans-3-Chloroallyl aldehyde. trans-3-Chloro-2-propene-1-ol + NAD+ <=> trans-3-Chloroallyl aldehyde + NADH + H+ (R05233, EC 1.1.1.1). Catalysed by alcohol dehydrogenase: MSBR2_0737.
  cis-3-Chloro-2-propene-1-ol <=> cis-3-Chloroallyl aldehyde. cis-3-Chloro-2-propene-1-ol + NAD+ <=> cis-3-Chloroallyl aldehyde + NADH + H+ (R05234, EC 1.1.1.1). Catalysed by alcohol dehydrogenase: MSBR2_0737.
  1-Hydroxymethylnaphthalene <=> 1-Naphthaldehyde. 1-Hydroxymethylnaphthalene + NAD+ <=> 1-Naphthaldehyde + NADH + H+ (R06917, EC 1.1.1.1). Catalysed by alcohol dehydrogenase: MSBR2_0737.
  (2-Naphthyl)methanol <=> 2-Naphthaldehyde. (2-Naphthyl)methanol + NAD+ <=> 2-Naphthaldehyde + NADH + H+ (R06927, EC 1.1.1.1). Catalysed by alcohol dehydrogenase: MSBR2_0737.
  Trinitrotoluene <=> 4-Hydroxylamino-2,6-dinitrotoluene. Trinitrotoluene + 2 NADPH + 2 H+ <=> 4-Hydroxylamino-2,6-dinitrotoluene + 2 NADP+ + H2O (R08014, EC 1.-.-.-). Catalysed by N-ethylmaleimide reductase: MSBR2_1758.
  2,4-Diamino-6-nitrotoluene <=> 2,4-Diamino-6-hydroxylaminotoluene (R08034, EC 1.2.7.1, 1.2.7.4). Catalysed by pyruvate ferredoxin oxidoreductase alpha subunit: MSBR2_3446; pyruvate ferredoxin oxidoreductase beta subunit: MSBR2_0816, MSBR2_3447; pyruvate ferredoxin oxidoreductase delta subunit: MSBR2_3445; pyruvate ferredoxin oxidoreductase gamma subunit: MSBR2_3444; anaerobic carbon-monoxide dehydrogenase iron sulfur subunit: MSBR2_0096; anaerobic carbon-monoxide dehydrogenase catalytic subunit: MSBR2_0095, MSBR2_1359.
  Trinitrotoluene <=> 4-Hydroxylamino-2,6-dinitrotoluene. Trinitrotoluene + 2 NADH + 2 H+ <=> 4-Hydroxylamino-2,6-dinitrotoluene + 2 NAD+ + H2O (R08017, EC 1.-.-.-). Catalysed by N-ethylmaleimide reductase: MSBR2_1758.
  Trinitrotoluene <=> 2-Hydroxylamino-4,6-dinitrotoluene. Trinitrotoluene + 2 NADH + 2 H+ <=> 2-Hydroxylamino-4,6-dinitrotoluene + 2 NAD+ + H2O (R08042, EC 1.-.-.-). Catalysed by N-ethylmaleimide reductase: MSBR2_1758.

Other genes on the map
  MSBR2_3207: putative ABC transporter ATP-binding protein [K00400]
  MSBR2_3246: Methyl coenzyme M reductase system component A2 [K00400]
  MSBR2_2281: Methyl coenzyme M reductase operon protein C [K03421]
  MSBR2_2282: Methyl coenzyme M reductase operon protein D [K03422]

This pathway is Microbial metabolism in diverse environments - Methanosarcina barkeri 227.
KEGG pathway mbar01120

Modules complete in this genome
  Methanogenesis, methanol => methane (M00356)
  Methanogenesis, acetate => methane (M00357)
  F420 biosynthesis, archaea (M00378)
  Acetyl-CoA pathway, CO2 => acetyl-CoA (M00422)
  Methanogenesis, methylamine/dimethylamine/trimethylamine => methane (M00563)
  2-Oxocarboxylic acid chain extension, 2-oxoglutarate => 2-oxoadipate => 2-oxopimelate => 2-oxosuberate (M00608)
  Methanogenesis, CO2 => methane (M00567)
  Phosphate acetyltransferase-acetate kinase pathway, acetyl-CoA => acetate (M00579)
  Pentose phosphate pathway, archaea, fructose-6P => ribose-5P (M00580)
  CAM (Crassulacean acid metabolism), dark (M00168)
  Nitrogen fixation, nitrogen => ammonia (M00175)
  Coenzyme F430 biosynthesis, sirohydrochlorin => coenzyme F430 (M00836)

Related pathways
  Glycolysis / Gluconeogenesis; Citrate cycle (TCA cycle); Pentose phosphate pathway; Fructose and mannose metabolism; Purine metabolism; Glycine, serine and threonine metabolism; Lysine biosynthesis; Lysine degradation; Tyrosine metabolism; Phenylalanine metabolism; Benzoate degradation; Inositol phosphate metabolism; Pyruvate metabolism; Chloroalkane and chloroalkene degradation; Naphthalene degradation; Aminobenzoate degradation; Glyoxylate and dicarboxylate metabolism; Nitrotoluene degradation; Methane metabolism; Carbon fixation by Calvin cycle; Other carbon fixation pathways; Vitamin B6 metabolism; Nicotinate and nicotinamide metabolism; Nitrogen metabolism; Sulfur metabolism
